Reactions with no subsystem in an organism or community that the file does not name (part 4 of 5)
Subsystem of Generated from BioCyc Pathway/Genome Database (eriwitt/HelpColForPTools), a genome-scale metabolic model of an organism or community that the file does not name. It holds 900 reactions and 413 genes.

585. RXN-12398-CPD-13376/WATER//CPD-13375/GALACTOSE.37., EC 3.2.1.23
   XXLG xyloglucan oligosaccharide + H2O -> XXXG xyloglucan oligosaccharide + beta-D-galactose  (CCO-CYTOSOL)
   Genes: Swol_1899

586. xyloglucan XXLG oligosaccharide beta-galactosidase, EC 3.2.1.23
   XXLG xyloglucan oligosaccharide + H2O -> XXXG xyloglucan oligosaccharide + Galactose  (CCO-CYTOSOL)
   Genes: Swol_1899

587. 3-(6'-methylthio)hexylmalate oxidoreductase (decarboxylating), EC 1.1.1.85
   3-[(6'-methylthio)hexyl]malate + NAD+ -> 9-(methylthio)-2-oxononanoate + CO2 + NADH  (CCO-CYTOSOL)
   Genes: Swol_2140

588. Q-insertase, EC 2.4.2.29
   a guanine34 in tRNA + queuine -> a queuosine34 in tRNA + guanine  (CCO-CYTOSOL)
   Genes: Swol_1428

589. RXN-16418, EC 6.2.1.3
   alpha,omega-9Z-octadecenedioate + CoA + ATP <-> omega-carboxy-(9Z)-octadec-9-enoyl-CoA + diphosphate + AMP  (CCO-CYTOSOL)
   Genes: Swol_1144

590. rxn13771, EC 1.6.3.4
   2 NADH + 2 H+ + oxygen -> 2 NAD+ + 2 H2O  (CCO-CYTOSOL)
   Genes: (Swol_2054) or (Swol_2363)

591. RXN-18693, EC 2.8.1.13
   a thiocarboxylated [SAMP] C-terminal glycine + a uridine34 in tRNA + ATP + H2O -> a [SAMP] C-terminal glycine + a 2-thiouridine34 in tRNA + AMP + diphosphate + 2 H+  (CCO-CYTOSOL)
   Genes: Swol_0464

592. RXN-11348, EC 2.4.1.129
   2 ditrans,octacis-undecaprenyldiphospho-N-acetyl-(N-acetylglucosaminyl)muramoyl-L-alanyl-gamma-D-isoglutaminyl-N-(beta-D-asparaginyl)-L-lysyl-D-alanine <-> H+ + a peptidoglycan dimer (E. faecium, tetrapeptide) + di-trans,octa-cis-undecaprenyl diphosphate  (CCO-CYTOSOL)
   Genes: (Swol_0489) or (Swol_0820) or (Swol_0921) or (Swol_1109) or (Swol_1638)

593. RXN-11291, EC 2.4.1.129
   2 ditrans,octacis-undecaprenyldiphospho-N-acetyl-(N-acetylglucosaminyl)muramoyl-L-alanyl-gamma-D-isoglutaminyl-L-lysyl-(glycyl)5-D-alanyl-D-alanine <-> H+ + di-trans,octa-cis-undecaprenyl diphosphate + a peptidoglycan dimer (S. aureus)  (CCO-CYTOSOL)
   Genes: (Swol_0489) or (Swol_0820) or (Swol_0921) or (Swol_1109) or (Swol_1638)

594. RXN-11065, EC 3.4.16.4
   2 a peptidoglycan dimer (S. aureus) -> a peptidoglycan with D,D cross-link (S. aureus) + D-alanine  (CCO-CYTOSOL)
   Genes: (Swol_0489) or (Swol_0612) or (Swol_0909) or (Swol_0921) or (Swol_1109) or (Swol_1638)

595. RXN-11350, EC 2.4.1.129
   2 ditrans,octacis-undecaprenyldiphospho-N-acetyl-(N-acetylglucosaminyl)muramoyl-L-alanyl-gamma-D-isoglutaminyl-N-(beta-D-asparaginyl)-L-lysyl-D-alanyl-D-alanine <-> H+ + a peptidoglycan dimer (E. faeciums) + di-trans,octa-cis-undecaprenyl diphosphate  (CCO-CYTOSOL)
   Genes: (Swol_0489) or (Swol_0820) or (Swol_0921) or (Swol_1109) or (Swol_1638)

596. RXN-11351, EC 3.4.16.4
   2 a peptidoglycan dimer (E. faeciums) + H+ -> a peptidoglycan tetramer with a D,D cross-link (Enterococcus faecium) + D-alanine  (CCO-CYTOSOL)
   Genes: (Swol_0489) or (Swol_0612) or (Swol_0909) or (Swol_0921) or (Swol_1109) or (Swol_1638)

597. TRANS-RXN1QHI-12
   chloride [CCO-EXTRACELLULAR] -> chloride [CCO-CYTOSOL]
   Genes: Swol_1716

598. TRANS-RXN1QHI-30
   4-aminobenzoate [CCO-EXTRACELLULAR] -> 4-aminobenzoate [CCO-CYTOSOL]

599. (7,8-dihydropterin-6-yl)methyl diphosphate:4-(beta-D-ribofuranosyl)aniline 5'-phosphate 6-hydroxymethyl-7,8-dihydropterintransferase, EC 2.5.1.105
   4-(beta-D-ribofuranosyl)aminobenzene-5'-phosphate + (7,8-dihydropterin-6-yl)methyl diphosphate -> 7,8-dihydropterin-6-ylmethyl-4-(beta-D-ribofuranosyl)aminobenzene 5'-phosphate + diphosphate  (CCO-CYTOSOL)
   Genes: Swol_0924

600. ATP:cobinamide Cobeta-adenosyltransferase, EC 2.5.1.17
   2 ATP + 2 cob(II)inamide + a [reduced flavoprotein] -> 2 adenosylcobinamide + 2 triphosphate + an [oxidized flavoprotein] + 2 H+  (CCO-CYTOSOL)
   Genes: Swol_0356

601. ATP phosphohydrolase (protein-secreting), EC 3.6.1.15
   ATP + H2O <-> ADP + phosphate + H+  (CCO-CYTOSOL)
   Genes: (Swol_0804) or (Swol_1715) or (Swol_1740)

602. TRANS-RXN1QHI-37
   heptanoate [CCO-EXTRACELLULAR] -> heptanoate [CCO-CYTOSOL]

603. RXN-17780, EC 4.2.1.17
   (2E,7Z)-hexadecenoyl-CoA + H2O -> (S)-3-hydroxy-(7Z)-hexadecenoyl-CoA  (CCO-CYTOSOL)
   Genes: (Swol_0650) or (Swol_2566) or (Swol_0790) or (Swol_1484) or (Swol_1936) or (Swol_2031) or (Swol_2129)

604. RXN-17781, EC 1.1.1.35
   (S)-3-hydroxy-(7Z)-hexadecenoyl-CoA + NAD+ -> 3-oxo-(7Z)-hexadecenoyl-CoA + NADH + H+  (CCO-CYTOSOL)
   Genes: (Swol_0307) or (Swol_0435) or (Swol_0791) or (Swol_1171) or (Swol_1485) or (Swol_1935) or (Swol_2030)

605. RXN-17782, EC 2.3.1.16
   3-oxo-(7Z)-hexadecenoyl-CoA + CoA -> (5Z)-tetradecenoyl-CoA + acetyl-CoA  (CCO-CYTOSOL)
   Genes: (Swol_2051) or (Swol_1486)

606. GDP:D-mannose-1-phosphate guanylyltransferase, EC 2.7.7.22
   H+ + alpha-D-mannose 1-phosphate + GDP <-> GDP-alpha-D-mannose + phosphate  (CCO-CYTOSOL)
   Genes: (Swol_0751) or (Swol_1914)

607. RXN-16602, EC 2.4.1.83
   omega-saturated C55 dolichol phosphate + GDP-alpha-D-mannose <-> beta-D-mannosyl-(C55 omega-saturated dolichyl phosphate) + GDP  (CCO-CYTOSOL)
   Genes: Swol_2157

608. RXN-18202
   3-[(6'-methylthio)hexyl]malate + NAD+ <-> 3-isopropyl-9-(methylthio)-2-oxononanoate + NADH + H+  (CCO-CYTOSOL)
   Genes: Swol_2140

609. RXN-18203
   3-isopropyl-9-(methylthio)-2-oxononanoate + H+ -> 9-(methylthio)-2-oxononanoate + CO2  (CCO-CYTOSOL)

610. lipoate-protein ligase
   (lipoyl)adenylate + [glycine cleavage system lipoyl-carrier protein]-L-lysine -> a [glycine-cleavage complex H protein] N6-lipoyl-L-lysine + AMP + 2 H+  (CCO-CYTOSOL)
   Genes: Swol_1974

611. L-Glutamine-ABC transport, EC 3.6.3.21
   ATP [CCO-CYTOSOL] + L-glutamine [CCO-EXTRACELLULAR] + H2O [CCO-CYTOSOL] -> ADP [CCO-CYTOSOL] + phosphate [CCO-CYTOSOL] + L-glutamine [CCO-CYTOSOL] + H+ [CCO-CYTOSOL]
   Genes: (Swol_0314) or (Swol_1072) or (Swol_1740)

612. RXN-10704, EC 4.2.1.17
   3-oxo-2-(cis-2'-pentenyl)-cyclopentane-1-(3R-hydroxyhexanoyl)-CoA <-> 3-oxo-2-(cis-2'-pentenyl)-cyclopentane-1-(E-hexa-2-enoyl)-CoA + H2O  (CCO-CYTOSOL)
   Genes: (Swol_0650) or (Swol_2566) or (Swol_0790) or (Swol_1484) or (Swol_1936) or (Swol_2031) or (Swol_2129)

613. Adenosine 5'-monophosphate phosphohydrolase, EC 3.1.3.5
   AMP + H2O -> adenosine + phosphate  (CCO-CYTOSOL)
   Genes: (Swol_1150) or (Swol_1594)

614. RXN0-7238, EC 6.2.1.3
   cis-vaccenate [CCO-EXTRACELLULAR] + ATP [CCO-CYTOSOL] + CoA [CCO-CYTOSOL] + H+ [CCO-EXTRACELLULAR] -> cis-vaccenoyl-CoA [CCO-CYTOSOL] + AMP [CCO-CYTOSOL] + diphosphate [CCO-CYTOSOL] + H+ [CCO-CYTOSOL]
   Genes: Swol_1144

615. RXN-17011, EC 2.3.1.51
   cis-vaccenoyl-CoA + 1-cis-vaccenoyl-sn-glycerol-3-phosphate -> 1,2-dicis-vaccenoyl-phosphatidate + CoA  (CCO-CYTOSOL)
   Genes: Swol_1345

616. RXN-16559, EC 1.1.1.211
   (11Z)-(S)-3-hydroxyhexadec-11-enoyl-CoA + NAD+ <-> (11Z)-3-oxo-hexadecenoyl-CoA + NADH + H+  (CCO-CYTOSOL)
   Genes: (Swol_2030) or (Swol_1935) or (Swol_1485) or (Swol_1171) or (Swol_0791) or (Swol_0435) or (Swol_0307)

617. RXN-18204
   3-[(5'-methylthio)pentyl]malate + NAD+ <-> 3-isopropyl-8-(methylthio)-2-oxooctanoate + NADH + H+  (CCO-CYTOSOL)
   Genes: Swol_2140

618. RXN-18205
   3-isopropyl-8-(methylthio)-2-oxooctanoate + H+ -> 8-(methylthio)-2-oxooctanoate + CO2  (CCO-CYTOSOL)

619. RXN1QHI-4
   alpha-L-arabinopyranose [CCO-EXTRACELLULAR] + ATP [CCO-CYTOSOL] + H2O [CCO-CYTOSOL] -> alpha-L-arabinopyranose [CCO-CYTOSOL] + ADP [CCO-CYTOSOL] + phosphate [CCO-CYTOSOL] + H+ [CCO-CYTOSOL]
   Genes: (Swol_0424) or (Swol_0426) or (Swol_0414) or (Swol_0423 and Swol_0425)

620. NADH-DEHYDROG-A-RXN-NADH/UBIQUINONE-6/PROTON//NAD/UBIQUINOL-30/PROTON.50., EC 1.6.5.3
   NADH [CCO-CYTOSOL] + ubiquinone-6 [CCO-PM-BAC-POS] + 5 H+ [CCO-CYTOSOL] <-> NAD+ [CCO-CYTOSOL] + ubiquinol-6 [CCO-PM-BAC-POS] + 4 H+ [CCO-EXTRACELLULAR]

621. RXN1QHI-8-CPD-13559/ATP/WATER//CPD-13559/ADP/Pi/PROTON.45.
   alpha-D-mannopyranose [CCO-EXTRACELLULAR] + ATP [CCO-CYTOSOL] + H2O [CCO-CYTOSOL] -> alpha-D-mannopyranose [CCO-CYTOSOL] + ADP [CCO-CYTOSOL] + phosphate [CCO-CYTOSOL] + H+ [CCO-CYTOSOL]
   Genes: Swol_0423 and Swol_0425

622. RXN1QHI-8-CPD0-1108/ATP/WATER//CPD0-1108/ADP/Pi/PROTON.45.
   beta-D-ribofuranose [CCO-EXTRACELLULAR] + ATP [CCO-CYTOSOL] + H2O [CCO-CYTOSOL] -> beta-D-ribofuranose [CCO-CYTOSOL] + ADP [CCO-CYTOSOL] + phosphate [CCO-CYTOSOL] + H+ [CCO-CYTOSOL]
   Genes: Swol_0423 and Swol_0425

623. ribose pyranase
   beta-D-ribofuranose <-> aldehydo-D-ribose  (CCO-CYTOSOL)

624. RXN-14882
   aldehydo-D-ribose <-> D-ribofuranose  (CCO-CYTOSOL)

625. RXN-14883
   aldehydo-D-ribose <-> D-ribopyranose  (CCO-CYTOSOL)

626. RXN-14904
   alpha-D-ribofuranose <-> beta-D-ribofuranose  (CCO-CYTOSOL)

627. RXN1QHI-8-CPD-15818/ATP/WATER//CPD-15818/ADP/Pi/PROTON.45.
   aldehydo-D-ribose [CCO-EXTRACELLULAR] + ATP [CCO-CYTOSOL] + H2O [CCO-CYTOSOL] -> aldehydo-D-ribose [CCO-CYTOSOL] + ADP [CCO-CYTOSOL] + phosphate [CCO-CYTOSOL] + H+ [CCO-CYTOSOL]
   Genes: Swol_0423 and Swol_0425

628. RXN1QHI-8-ALPHA-GLUCOSE/ATP/WATER//ALPHA-GLUCOSE/ADP/Pi/PROTON.53.
   alpha-D-glucopyranose [CCO-EXTRACELLULAR] + ATP [CCO-CYTOSOL] + H2O [CCO-CYTOSOL] -> alpha-D-glucopyranose [CCO-CYTOSOL] + ADP [CCO-CYTOSOL] + phosphate [CCO-CYTOSOL] + H+ [CCO-CYTOSOL]
   Genes: Swol_0423 and Swol_0425

629. RXN1QHI-8-CPD-15762/ATP/WATER//CPD-15762/ADP/Pi/PROTON.45.
   alpha-D-altrose [CCO-EXTRACELLULAR] + ATP [CCO-CYTOSOL] + H2O [CCO-CYTOSOL] -> alpha-D-altrose [CCO-CYTOSOL] + ADP [CCO-CYTOSOL] + phosphate [CCO-CYTOSOL] + H+ [CCO-CYTOSOL]
   Genes: Swol_0423 and Swol_0425

630. RXN1QHI-8-CPD-10330/ATP/WATER//CPD-10330/ADP/Pi/PROTON.45.
   alpha-D-ribofuranose [CCO-EXTRACELLULAR] + ATP [CCO-CYTOSOL] + H2O [CCO-CYTOSOL] -> alpha-D-ribofuranose [CCO-CYTOSOL] + ADP [CCO-CYTOSOL] + phosphate [CCO-CYTOSOL] + H+ [CCO-CYTOSOL]
   Genes: Swol_0423 and Swol_0425

631. RXN1QHI-8-ARABINOSE/ATP/WATER//ARABINOSE/ADP/Pi/PROTON.45.
   alpha-L-arabinopyranose [CCO-EXTRACELLULAR] + ATP [CCO-CYTOSOL] + H2O [CCO-CYTOSOL] -> alpha-L-arabinopyranose [CCO-CYTOSOL] + ADP [CCO-CYTOSOL] + phosphate [CCO-CYTOSOL] + H+ [CCO-CYTOSOL]
   Genes: Swol_0423 and Swol_0425

632. RXN1QHI-8-CPD-10329/ATP/WATER//CPD-10329/ADP/Pi/PROTON.45.
   alpha-L-fucopyranose [CCO-EXTRACELLULAR] + ATP [CCO-CYTOSOL] + H2O [CCO-CYTOSOL] -> alpha-L-fucopyranose [CCO-CYTOSOL] + ADP [CCO-CYTOSOL] + phosphate [CCO-CYTOSOL] + H+ [CCO-CYTOSOL]
   Genes: Swol_0423 and Swol_0425

633. RXN1QHI-8-GLYCEROL/ATP/WATER//GLYCEROL/ADP/Pi/PROTON.43.
   glycerol [CCO-EXTRACELLULAR] + ATP [CCO-CYTOSOL] + H2O [CCO-CYTOSOL] -> glycerol [CCO-CYTOSOL] + ADP [CCO-CYTOSOL] + phosphate [CCO-CYTOSOL] + H+ [CCO-CYTOSOL]
   Genes: Swol_0423 and Swol_0425

634. RXN1QHI-8-CPD-10726/ATP/WATER//CPD-10726/ADP/Pi/PROTON.45.
   beta-D-fructopyranose [CCO-EXTRACELLULAR] + ATP [CCO-CYTOSOL] + H2O [CCO-CYTOSOL] -> beta-D-fructopyranose [CCO-CYTOSOL] + ADP [CCO-CYTOSOL] + phosphate [CCO-CYTOSOL] + H+ [CCO-CYTOSOL]
   Genes: Swol_0423 and Swol_0425

635. RXN1QHI-8-CPD-12045/ATP/WATER//CPD-12045/ADP/Pi/PROTON.45.
   alpha-L-arabinofuranose [CCO-EXTRACELLULAR] + ATP [CCO-CYTOSOL] + H2O [CCO-CYTOSOL] -> alpha-L-arabinofuranose [CCO-CYTOSOL] + ADP [CCO-CYTOSOL] + phosphate [CCO-CYTOSOL] + H+ [CCO-CYTOSOL]
   Genes: Swol_0423 and Swol_0425

636. RXN1QHI-8-CPD-15761/ATP/WATER//CPD-15761/ADP/Pi/PROTON.45.
   beta-D-altrose [CCO-EXTRACELLULAR] + ATP [CCO-CYTOSOL] + H2O [CCO-CYTOSOL] -> beta-D-altrose [CCO-CYTOSOL] + ADP [CCO-CYTOSOL] + phosphate [CCO-CYTOSOL] + H+ [CCO-CYTOSOL]
   Genes: Swol_0423 and Swol_0425

637. RXN1QHI-8-XYLOSE/ATP/WATER//XYLOSE/ADP/Pi/PROTON.39.
   alpha-D-xylopyranose [CCO-EXTRACELLULAR] + ATP [CCO-CYTOSOL] + H2O [CCO-CYTOSOL] -> alpha-D-xylopyranose [CCO-CYTOSOL] + ADP [CCO-CYTOSOL] + phosphate [CCO-CYTOSOL] + H+ [CCO-CYTOSOL]
   Genes: Swol_0423 and Swol_0425

638. RXN1QHI-8-CPD-15184/ATP/WATER//CPD-15184/ADP/Pi/PROTON.45.
   N-acetyl-alpha-D-muramoyl-L-alanine(1-) [CCO-EXTRACELLULAR] + ATP [CCO-CYTOSOL] + H2O [CCO-CYTOSOL] -> N-acetyl-alpha-D-muramoyl-L-alanine(1-) [CCO-CYTOSOL] + ADP [CCO-CYTOSOL] + phosphate [CCO-CYTOSOL] + H+ [CCO-CYTOSOL]
   Genes: Swol_0423 and Swol_0425

639. RXN-14267, EC 3.5.1.28
   N-acetyl-alpha-D-muramoyl-L-alanine(1-) + H2O -> N-acetyl-D-muramate + L-alanine  (CCO-CYTOSOL)
   Genes: (Swol_0126) or (Swol_2295)

640. RXN1QHI-8-CPD-12601/ATP/WATER//CPD-12601/ADP/Pi/PROTON.45.
   beta-D-mannopyranose [CCO-EXTRACELLULAR] + ATP [CCO-CYTOSOL] + H2O [CCO-CYTOSOL] -> beta-D-mannopyranose [CCO-CYTOSOL] + ADP [CCO-CYTOSOL] + phosphate [CCO-CYTOSOL] + H+ [CCO-CYTOSOL]
   Genes: Swol_0423 and Swol_0425

641. RXN1QHI-8-N-ACETYL-D-GLUCOSAMINE-1-P/ATP/WATER//N-ACETYL-D-GLUCOSAMINE-1-P/ADP/Pi/PROTON.79.
   N-acetyl-alpha-D-glucosamine 1-phosphate [CCO-EXTRACELLULAR] + ATP [CCO-CYTOSOL] + H2O [CCO-CYTOSOL] -> N-acetyl-alpha-D-glucosamine 1-phosphate [CCO-CYTOSOL] + ADP [CCO-CYTOSOL] + phosphate [CCO-CYTOSOL] + H+ [CCO-CYTOSOL]
   Genes: Swol_0423 and Swol_0425

642. RXN1QHI-8-GLYCERALD/ATP/WATER//GLYCERALD/ADP/Pi/PROTON.45.
   D-glyceraldehyde [CCO-EXTRACELLULAR] + ATP [CCO-CYTOSOL] + H2O [CCO-CYTOSOL] -> D-glyceraldehyde [CCO-CYTOSOL] + ADP [CCO-CYTOSOL] + phosphate [CCO-CYTOSOL] + H+ [CCO-CYTOSOL]
   Genes: Swol_0423 and Swol_0425

643. RXN1QHI-8-CPD0-1123/ATP/WATER//CPD0-1123/ADP/Pi/PROTON.45.
   N-acetyl-beta-neuraminate [CCO-EXTRACELLULAR] + ATP [CCO-CYTOSOL] + H2O [CCO-CYTOSOL] -> N-acetyl-beta-neuraminate [CCO-CYTOSOL] + ADP [CCO-CYTOSOL] + phosphate [CCO-CYTOSOL] + H+ [CCO-CYTOSOL]
   Genes: Swol_0423 and Swol_0425

644. RXN1QHI-8-CPD-15373/ATP/WATER//CPD-15373/ADP/Pi/PROTON.45.
   aldehydo-D-mannose [CCO-EXTRACELLULAR] + ATP [CCO-CYTOSOL] + H2O [CCO-CYTOSOL] -> aldehydo-D-mannose [CCO-CYTOSOL] + ADP [CCO-CYTOSOL] + phosphate [CCO-CYTOSOL] + H+ [CCO-CYTOSOL]
   Genes: Swol_0423 and Swol_0425

645. RXN1QHI-8-CPD-15590/ATP/WATER//CPD-15590/ADP/Pi/PROTON.45.
   aldehydo-D-galactose [CCO-EXTRACELLULAR] + ATP [CCO-CYTOSOL] + H2O [CCO-CYTOSOL] -> aldehydo-D-galactose [CCO-CYTOSOL] + ADP [CCO-CYTOSOL] + phosphate [CCO-CYTOSOL] + H+ [CCO-CYTOSOL]
   Genes: Swol_0423 and Swol_0425

646. RXN1QHI-8-CPD-1242/ATP/WATER//CPD-1242/ADP/Pi/PROTON.43.
   3-keto-beta-D-galactose [CCO-EXTRACELLULAR] + ATP [CCO-CYTOSOL] + H2O [CCO-CYTOSOL] -> 3-keto-beta-D-galactose [CCO-CYTOSOL] + ADP [CCO-CYTOSOL] + phosphate [CCO-CYTOSOL] + H+ [CCO-CYTOSOL]
   Genes: Swol_0423 and Swol_0425

647. RXN1QHI-8-CPD-15374/ATP/WATER//CPD-15374/ADP/Pi/PROTON.45.
   aldehydo-D-glucose [CCO-EXTRACELLULAR] + ATP [CCO-CYTOSOL] + H2O [CCO-CYTOSOL] -> aldehydo-D-glucose [CCO-CYTOSOL] + ADP [CCO-CYTOSOL] + phosphate [CCO-CYTOSOL] + H+ [CCO-CYTOSOL]
   Genes: Swol_0423 and Swol_0425

648. RXN1QHI-8-GLYCOLALDEHYDE/ATP/WATER//GLYCOLALDEHYDE/ADP/Pi/PROTON.55.
   glycolaldehyde [CCO-EXTRACELLULAR] + ATP [CCO-CYTOSOL] + H2O [CCO-CYTOSOL] -> glycolaldehyde [CCO-CYTOSOL] + ADP [CCO-CYTOSOL] + phosphate [CCO-CYTOSOL] + H+ [CCO-CYTOSOL]
   Genes: Swol_0423 and Swol_0425

649. RXN1QHI-8-BETA-D-XYLOSE/ATP/WATER//BETA-D-XYLOSE/ADP/Pi/PROTON.53.
   beta-D-xylopyranose [CCO-EXTRACELLULAR] + ATP [CCO-CYTOSOL] + H2O [CCO-CYTOSOL] -> beta-D-xylopyranose [CCO-CYTOSOL] + ADP [CCO-CYTOSOL] + phosphate [CCO-CYTOSOL] + H+ [CCO-CYTOSOL]
   Genes: Swol_0423 and Swol_0425

650. RXN1QHI-8-GLC/ATP/WATER//GLC/ADP/Pi/PROTON.33.
   beta-D-glucopyranose [CCO-EXTRACELLULAR] + ATP [CCO-CYTOSOL] + H2O [CCO-CYTOSOL] -> beta-D-glucopyranose [CCO-CYTOSOL] + ADP [CCO-CYTOSOL] + phosphate [CCO-CYTOSOL] + H+ [CCO-CYTOSOL]
   Genes: Swol_0423 and Swol_0425

651. RXN1QHI-8-CPD0-1107/ATP/WATER//CPD0-1107/ADP/Pi/PROTON.45.
   beta-L-fucopyranose [CCO-EXTRACELLULAR] + ATP [CCO-CYTOSOL] + H2O [CCO-CYTOSOL] -> beta-L-fucopyranose [CCO-CYTOSOL] + ADP [CCO-CYTOSOL] + phosphate [CCO-CYTOSOL] + H+ [CCO-CYTOSOL]
   Genes: Swol_0423 and Swol_0425

652. RXN1QHI-8-GALACTOSE/ATP/WATER//GALACTOSE/ADP/Pi/PROTON.45.
   beta-D-galactose [CCO-EXTRACELLULAR] + ATP [CCO-CYTOSOL] + H2O [CCO-CYTOSOL] -> beta-D-galactose [CCO-CYTOSOL] + ADP [CCO-CYTOSOL] + phosphate [CCO-CYTOSOL] + H+ [CCO-CYTOSOL]
   Genes: Swol_0423 and Swol_0425

653. RXN-17793, EC 4.2.1.17
   (2E,7Z)-tetradecenoyl-CoA + H2O -> (S)-3-hydroxy-(7Z)-tetradecenoyl-CoA  (CCO-CYTOSOL)
   Genes: (Swol_2129) or (Swol_2031) or (Swol_1936) or (Swol_1484) or (Swol_0790) or (Swol_2566) or (Swol_0650)

654. RXN-17794, EC 1.1.1.35
   (S)-3-hydroxy-(7Z)-tetradecenoyl-CoA + NAD+ -> 3-oxo-(7Z)-tetradecenoyl-CoA + NADH + H+  (CCO-CYTOSOL)
   Genes: (Swol_0307) or (Swol_0435) or (Swol_0791) or (Swol_1171) or (Swol_1485) or (Swol_1935) or (Swol_2030)

655. RXN-17795, EC 2.3.1.16
   3-oxo-(7Z)-tetradecenoyl-CoA + CoA -> acetyl-CoA + (5Z)-dodecenoyl-CoA  (CCO-CYTOSOL)
   Genes: (Swol_2051) or (Swol_1486)

656. 5,6-Dihydrouracil amidohydrolase, EC 3.5.2.2
   H2O + 5,6-dihydrouracil <-> H+ + 3-ureidopropanoate  (CCO-CYTOSOL)
   Genes: Swol_0975

657. RXN-17114, EC 4.2.1.17
   (2E,6Z,9Z,12Z,15Z,18Z)-tetracosahexaenoyl-CoA + H2O -> (3S,6Z,9Z,12Z,15Z,18Z)-3-hydroxytetracosapentaenoyl-CoA  (CCO-CYTOSOL)
   Genes: (Swol_2129) or (Swol_2031) or (Swol_1936) or (Swol_1484) or (Swol_0790) or (Swol_2566) or (Swol_0650)

658. RXN-17115, EC 1.1.1.-
   (3S,6Z,9Z,12Z,15Z,18Z)-3-hydroxytetracosapentaenoyl-CoA + NAD+ <-> (6Z,9Z,12Z,15Z,18Z)-3-oxotetracosapentaenoyl-CoA + NADH + H+  (CCO-CYTOSOL)
   Genes: (Swol_2030) or (Swol_1935) or (Swol_1485) or (Swol_1171) or (Swol_0791) or (Swol_0435) or (Swol_0307)

659. rxn07743, EC 2.3.1.16
   (6Z,9Z,12Z,15Z,18Z)-3-oxotetracosapentaenoyl-CoA + CoA -> (4Z,7Z,10Z,13Z,16Z)-docosapentaenoyl-CoA + acetyl-CoA  (CCO-CYTOSOL)
   Genes: Swol_2051

660. ADAR1, EC 3.5.4.33
   H+ + an adenine34 in tRNA + H2O <-> a hypoxanthine 34 in tRNAs + ammonium  (CCO-CYTOSOL)
   Genes: Swol_0013

661. 1.5.1.20-RXN
   a 5-methyltetrahydrofolate + NAD+ <-> a 5,10-methylenetetrahydrofolate + H+ + NADH  (CCO-CYTOSOL)
   Genes: (Swol_0380) or (Swol_0934)

662. 2.1.1.74-RXN
   a 5,10-methylenetetrahydrofolate + a uracil54 in tRNA + FADH2 -> a tetrahydrofolate + a 5-methyluracil54 in tRNA + FAD + H+  (CCO-CYTOSOL)
   Genes: Swol_0841

663. RXN0-7248, EC 6.2.1.3
   palmitoleate [CCO-EXTRACELLULAR] + ATP [CCO-CYTOSOL] + CoA [CCO-CYTOSOL] + H+ [CCO-EXTRACELLULAR] -> palmitoleoyl-CoA [CCO-CYTOSOL] + AMP [CCO-CYTOSOL] + diphosphate [CCO-CYTOSOL] + H+ [CCO-CYTOSOL]
   Genes: Swol_1144

664. RXN-10705, EC 4.2.1.17
   3-oxo-2-(cis-2'-pentenyl)-cyclopentane-1-(3R-hydroxybutanoyl)-CoA <-> 3-oxo-2-(cis-2'-pentenyl)-cyclopentane-1-(E-buta-2-enoyl)-CoA + H2O  (CCO-CYTOSOL)
   Genes: (Swol_0650) or (Swol_2566) or (Swol_0790) or (Swol_1484) or (Swol_1936) or (Swol_2031) or (Swol_2129)

665. RXN1QHI-18
   L-glutamate [CCO-EXTRACELLULAR] + ATP [CCO-CYTOSOL] + H2O [CCO-CYTOSOL] -> L-glutamate [CCO-CYTOSOL] + ADP [CCO-CYTOSOL] + phosphate [CCO-CYTOSOL] + H+ [CCO-CYTOSOL]
   Genes: Swol_1739

666. 3-methyl-branched fatty acyl-CoA ligase, EC 6.2.1.3
   a 3-methyl-branched 2,3,4-saturated fatty acid + CoA + ATP -> a 3-methyl-branched 2,3,4-saturated fatty acyl-CoA + AMP + diphosphate  (CCO-CYTOSOL)
   Genes: Swol_1144

667. 3.4.11.18-RXN
   a peptide with an N-terminal L-methionine + H2O -> L-methionine + a peptide + H+  (CCO-CYTOSOL)
   Genes: (Swol_1733) or (Swol_2311)

668. RXN-2425, EC 4.2.1.17
   (3S)-hydroxyadipyl-CoA <-> trans-2,3-dehydroadipyl-coA + H2O  (CCO-CYTOSOL)
   Genes: (Swol_0650) or (Swol_2566) or (Swol_0790) or (Swol_1484) or (Swol_1936) or (Swol_2031) or (Swol_2129)

669. PPT-phosphatase, EC 3.1.3.48
   a [protein]-L-tyrosine phosphate + H2O -> phosphate + a [protein]-L-tyrosine  (CCO-CYTOSOL)
   Genes: Swol_2393

670. 2.1.1.77-RXN
   S-adenosyl-L-methionine + a [protein]-L-beta-isoaspartate -> S-adenosyl-L-homocysteine + a protein L-beta-isoaspartate alpha-methyl ester  (CCO-CYTOSOL)
   Genes: Swol_2438

671. L-Glutamate-ABC transport, EC 3.6.3.21
   ATP [CCO-CYTOSOL] + L-glutamate [CCO-EXTRACELLULAR] + H2O [CCO-CYTOSOL] -> ADP [CCO-CYTOSOL] + phosphate [CCO-CYTOSOL] + L-glutamate [CCO-CYTOSOL] + H+ [CCO-CYTOSOL]
   Genes: (Swol_0314) or (Swol_1072) or (Swol_1740)

672. L-Aspartate-ABC transport, EC 3.6.3.21
   ATP [CCO-CYTOSOL] + L-aspartate [CCO-EXTRACELLULAR] + H2O [CCO-CYTOSOL] -> L-aspartate [CCO-CYTOSOL] + ADP [CCO-CYTOSOL] + phosphate [CCO-CYTOSOL] + H+ [CCO-CYTOSOL]
   Genes: (Swol_0314) or (Swol_1072) or (Swol_1740)

673. RXN-16938, EC 3.5.1.28
   a peptidoglycan dimer with pentapeptide stems (meso-diaminopimelate containing) + H2O -> a peptidoglycan dimer with pentapeptide stem (meso-diaminopimelate containing) + L-alanyl-gamma-D-glutamyl-meso-2,6-diaminopimeloyl-D-alanyl-D-alanine  (CCO-CYTOSOL)

674. Proton sodium antiport
   H+ [CCO-CYTOSOL] + Na+ [CCO-EXTRACELLULAR] -> Na+ [CCO-CYTOSOL] + H+ [CCO-EXTRACELLULAR]
   Genes: Swol_1590

675. TRANS-RXN1QHI-6
   Ca2+ [CCO-EXTRACELLULAR] + Na+ [CCO-CYTOSOL] -> Ca2+ [CCO-CYTOSOL] + Na+ [CCO-EXTRACELLULAR]
   Genes: Swol_0654

676. B-esterase, EC 3.1.1.1
   a carboxylic ester + H2O -> an alcohol + a carboxylate + H+  (CCO-CYTOSOL)
   Genes: Swol_0278

677. RXN-12730, EC 2.1.1.14
   seleno-L-homocysteine + 5-methyltetrahydropteroyl tri-L-glutamate <-> L-selenomethionine + tetrahydropteroyl tri-L-glutamate  (CCO-CYTOSOL)
   Genes: Swol_0933

678. CO2 transport via diffusion
   CO2 [CCO-EXTRACELLULAR] <-> CO2 [CCO-CYTOSOL]

679. TRANS-RXN0-278.cp
   (R)-lipoate [CCO-EXTRACELLULAR] -> (R)-lipoate [CCO-CYTOSOL]

680. RXN-17127, EC 6.3.1.20
   a [lipoyl-carrier protein]-L-lysine + (R)-lipoate + ATP -> a [lipoyl-carrier protein]-N6-lipoyl-L-lysine + AMP + diphosphate + H+  (CCO-CYTOSOL)
   Genes: Swol_1974

681. lipoate--GcvH protein ligase, EC 6.3.1.20
   [glycine cleavage system lipoyl-carrier protein]-L-lysine + ATP + (R)-lipoate -> AMP + diphosphate + a [glycine-cleavage complex H protein] N6-lipoyl-L-lysine + H+  (CCO-CYTOSOL)
   Genes: Swol_1974

682. Uroporphyrinogen-III carboxy-lyase, EC 4.1.1.37
   uroporphyrinogen-III + 4 H+ <-> coproporphyrinogen III + 4 CO2  (CCO-CYTOSOL)
   Genes: (Swol_0419) or (Swol_0422) or (Swol_0417)

683. Enoyl hydrase, EC 4.2.1.17
   (S)-3-hydroxy-isobutanoyl-CoA <-> methylacrylyl-CoA + H2O  (CCO-CYTOSOL)
   Genes: (Swol_0650) or (Swol_2566) or (Swol_0790) or (Swol_1484) or (Swol_1936) or (Swol_2031) or (Swol_2129)

684. RXN1QHI-7
   an aldose [CCO-EXTRACELLULAR] + ATP [CCO-CYTOSOL] + H2O [CCO-CYTOSOL] -> an aldose [CCO-CYTOSOL] + ADP [CCO-CYTOSOL] + phosphate [CCO-CYTOSOL] + H+ [CCO-CYTOSOL]
   Genes: (Swol_0426) or (Swol_0414) or (Swol_0423 and Swol_0425)

685. RXN1QHI-7-GALACTOSE/ATP/WATER//GALACTOSE/ADP/Pi/PROTON.45.
   beta-D-galactose [CCO-EXTRACELLULAR] + ATP [CCO-CYTOSOL] + H2O [CCO-CYTOSOL] -> beta-D-galactose [CCO-CYTOSOL] + ADP [CCO-CYTOSOL] + phosphate [CCO-CYTOSOL] + H+ [CCO-CYTOSOL]
   Genes: (Swol_0426) or (Swol_0414) or (Swol_0423 and Swol_0425)

686. RXN1QHI-7-CPD-13559/ATP/WATER//CPD-13559/ADP/Pi/PROTON.45.
   alpha-D-mannopyranose [CCO-EXTRACELLULAR] + ATP [CCO-CYTOSOL] + H2O [CCO-CYTOSOL] -> alpha-D-mannopyranose [CCO-CYTOSOL] + ADP [CCO-CYTOSOL] + phosphate [CCO-CYTOSOL] + H+ [CCO-CYTOSOL]
   Genes: (Swol_0426) or (Swol_0414) or (Swol_0423 and Swol_0425)

687. RXN1QHI-7-CPD-15818/ATP/WATER//CPD-15818/ADP/Pi/PROTON.45.
   aldehydo-D-ribose [CCO-EXTRACELLULAR] + ATP [CCO-CYTOSOL] + H2O [CCO-CYTOSOL] -> aldehydo-D-ribose [CCO-CYTOSOL] + ADP [CCO-CYTOSOL] + phosphate [CCO-CYTOSOL] + H+ [CCO-CYTOSOL]
   Genes: (Swol_0426) or (Swol_0414) or (Swol_0423 and Swol_0425)

688. RXN1QHI-7-ALPHA-GLUCOSE/ATP/WATER//ALPHA-GLUCOSE/ADP/Pi/PROTON.53.
   alpha-D-glucopyranose [CCO-EXTRACELLULAR] + ATP [CCO-CYTOSOL] + H2O [CCO-CYTOSOL] -> alpha-D-glucopyranose [CCO-CYTOSOL] + ADP [CCO-CYTOSOL] + phosphate [CCO-CYTOSOL] + H+ [CCO-CYTOSOL]
   Genes: (Swol_0426) or (Swol_0414) or (Swol_0423 and Swol_0425)

689. RXN1QHI-7-CPD-10330/ATP/WATER//CPD-10330/ADP/Pi/PROTON.45.
   alpha-D-ribofuranose [CCO-EXTRACELLULAR] + ATP [CCO-CYTOSOL] + H2O [CCO-CYTOSOL] -> alpha-D-ribofuranose [CCO-CYTOSOL] + ADP [CCO-CYTOSOL] + phosphate [CCO-CYTOSOL] + H+ [CCO-CYTOSOL]
   Genes: (Swol_0426) or (Swol_0414) or (Swol_0423 and Swol_0425)

690. RXN1QHI-7-CPD-15762/ATP/WATER//CPD-15762/ADP/Pi/PROTON.45.
   alpha-D-altrose [CCO-EXTRACELLULAR] + ATP [CCO-CYTOSOL] + H2O [CCO-CYTOSOL] -> alpha-D-altrose [CCO-CYTOSOL] + ADP [CCO-CYTOSOL] + phosphate [CCO-CYTOSOL] + H+ [CCO-CYTOSOL]
   Genes: (Swol_0426) or (Swol_0414) or (Swol_0423 and Swol_0425)

691. RXN1QHI-7-ARABINOSE/ATP/WATER//ARABINOSE/ADP/Pi/PROTON.45.
   alpha-L-arabinopyranose [CCO-EXTRACELLULAR] + ATP [CCO-CYTOSOL] + H2O [CCO-CYTOSOL] -> alpha-L-arabinopyranose [CCO-CYTOSOL] + ADP [CCO-CYTOSOL] + phosphate [CCO-CYTOSOL] + H+ [CCO-CYTOSOL]
   Genes: (Swol_0426) or (Swol_0414) or (Swol_0423 and Swol_0425)

692. RXN1QHI-7-CPD-10726/ATP/WATER//CPD-10726/ADP/Pi/PROTON.45.
   beta-D-fructopyranose [CCO-EXTRACELLULAR] + ATP [CCO-CYTOSOL] + H2O [CCO-CYTOSOL] -> beta-D-fructopyranose [CCO-CYTOSOL] + ADP [CCO-CYTOSOL] + phosphate [CCO-CYTOSOL] + H+ [CCO-CYTOSOL]
   Genes: (Swol_0426) or (Swol_0414) or (Swol_0423 and Swol_0425)

693. RXN1QHI-7-CPD-12045/ATP/WATER//CPD-12045/ADP/Pi/PROTON.45.
   alpha-L-arabinofuranose [CCO-EXTRACELLULAR] + ATP [CCO-CYTOSOL] + H2O [CCO-CYTOSOL] -> alpha-L-arabinofuranose [CCO-CYTOSOL] + ADP [CCO-CYTOSOL] + phosphate [CCO-CYTOSOL] + H+ [CCO-CYTOSOL]
   Genes: (Swol_0426) or (Swol_0414) or (Swol_0423 and Swol_0425)

694. RXN1QHI-7-CPD-15761/ATP/WATER//CPD-15761/ADP/Pi/PROTON.45.
   beta-D-altrose [CCO-EXTRACELLULAR] + ATP [CCO-CYTOSOL] + H2O [CCO-CYTOSOL] -> beta-D-altrose [CCO-CYTOSOL] + ADP [CCO-CYTOSOL] + phosphate [CCO-CYTOSOL] + H+ [CCO-CYTOSOL]
   Genes: (Swol_0426) or (Swol_0414) or (Swol_0423 and Swol_0425)

695. RXN1QHI-7-XYLOSE/ATP/WATER//XYLOSE/ADP/Pi/PROTON.39.
   alpha-D-xylopyranose [CCO-EXTRACELLULAR] + ATP [CCO-CYTOSOL] + H2O [CCO-CYTOSOL] -> alpha-D-xylopyranose [CCO-CYTOSOL] + ADP [CCO-CYTOSOL] + phosphate [CCO-CYTOSOL] + H+ [CCO-CYTOSOL]
   Genes: (Swol_0426) or (Swol_0414) or (Swol_0423 and Swol_0425)

696. RXN1QHI-7-CPD-12601/ATP/WATER//CPD-12601/ADP/Pi/PROTON.45.
   beta-D-mannopyranose [CCO-EXTRACELLULAR] + ATP [CCO-CYTOSOL] + H2O [CCO-CYTOSOL] -> beta-D-mannopyranose [CCO-CYTOSOL] + ADP [CCO-CYTOSOL] + phosphate [CCO-CYTOSOL] + H+ [CCO-CYTOSOL]
   Genes: (Swol_0426) or (Swol_0414) or (Swol_0423 and Swol_0425)

697. RXN1QHI-7-GLYCERALD/ATP/WATER//GLYCERALD/ADP/Pi/PROTON.45.
   D-glyceraldehyde [CCO-EXTRACELLULAR] + ATP [CCO-CYTOSOL] + H2O [CCO-CYTOSOL] -> D-glyceraldehyde [CCO-CYTOSOL] + ADP [CCO-CYTOSOL] + phosphate [CCO-CYTOSOL] + H+ [CCO-CYTOSOL]
   Genes: (Swol_0426) or (Swol_0414) or (Swol_0423 and Swol_0425)

698. RXN1QHI-7-CPD-15373/ATP/WATER//CPD-15373/ADP/Pi/PROTON.45.
   aldehydo-D-mannose [CCO-EXTRACELLULAR] + ATP [CCO-CYTOSOL] + H2O [CCO-CYTOSOL] -> aldehydo-D-mannose [CCO-CYTOSOL] + ADP [CCO-CYTOSOL] + phosphate [CCO-CYTOSOL] + H+ [CCO-CYTOSOL]
   Genes: (Swol_0426) or (Swol_0414) or (Swol_0423 and Swol_0425)

699. RXN1QHI-7-CPD-15590/ATP/WATER//CPD-15590/ADP/Pi/PROTON.45.
   aldehydo-D-galactose [CCO-EXTRACELLULAR] + ATP [CCO-CYTOSOL] + H2O [CCO-CYTOSOL] -> aldehydo-D-galactose [CCO-CYTOSOL] + ADP [CCO-CYTOSOL] + phosphate [CCO-CYTOSOL] + H+ [CCO-CYTOSOL]
   Genes: (Swol_0426) or (Swol_0414) or (Swol_0423 and Swol_0425)

700. RXN1QHI-7-CPD-15374/ATP/WATER//CPD-15374/ADP/Pi/PROTON.45.
   aldehydo-D-glucose [CCO-EXTRACELLULAR] + ATP [CCO-CYTOSOL] + H2O [CCO-CYTOSOL] -> aldehydo-D-glucose [CCO-CYTOSOL] + ADP [CCO-CYTOSOL] + phosphate [CCO-CYTOSOL] + H+ [CCO-CYTOSOL]
   Genes: (Swol_0426) or (Swol_0414) or (Swol_0423 and Swol_0425)

701. RXN1QHI-7-GLYCOLALDEHYDE/ATP/WATER//GLYCOLALDEHYDE/ADP/Pi/PROTON.55.
   glycolaldehyde [CCO-EXTRACELLULAR] + ATP [CCO-CYTOSOL] + H2O [CCO-CYTOSOL] -> glycolaldehyde [CCO-CYTOSOL] + ADP [CCO-CYTOSOL] + phosphate [CCO-CYTOSOL] + H+ [CCO-CYTOSOL]
   Genes: (Swol_0426) or (Swol_0414) or (Swol_0423 and Swol_0425)

702. RXN1QHI-7-BETA-D-XYLOSE/ATP/WATER//BETA-D-XYLOSE/ADP/Pi/PROTON.53.
   beta-D-xylopyranose [CCO-EXTRACELLULAR] + ATP [CCO-CYTOSOL] + H2O [CCO-CYTOSOL] -> beta-D-xylopyranose [CCO-CYTOSOL] + ADP [CCO-CYTOSOL] + phosphate [CCO-CYTOSOL] + H+ [CCO-CYTOSOL]
   Genes: (Swol_0426) or (Swol_0414) or (Swol_0423 and Swol_0425)

703. RXN1QHI-7-GLC/ATP/WATER//GLC/ADP/Pi/PROTON.33.
   beta-D-glucopyranose [CCO-EXTRACELLULAR] + ATP [CCO-CYTOSOL] + H2O [CCO-CYTOSOL] -> beta-D-glucopyranose [CCO-CYTOSOL] + ADP [CCO-CYTOSOL] + phosphate [CCO-CYTOSOL] + H+ [CCO-CYTOSOL]
   Genes: (Swol_0426) or (Swol_0414) or (Swol_0423 and Swol_0425)

704. RXN1QHI-7-CPD0-1108/ATP/WATER//CPD0-1108/ADP/Pi/PROTON.45.
   beta-D-ribofuranose [CCO-EXTRACELLULAR] + ATP [CCO-CYTOSOL] + H2O [CCO-CYTOSOL] -> beta-D-ribofuranose [CCO-CYTOSOL] + ADP [CCO-CYTOSOL] + phosphate [CCO-CYTOSOL] + H+ [CCO-CYTOSOL]
   Genes: (Swol_0426) or (Swol_0414) or (Swol_0423 and Swol_0425)

705. RXN-18510, EC 2.7.1.26
   roseoflavin + ATP -> roseoflavin 5'-phosphate + ADP + H+  (CCO-CYTOSOL)
   Genes: Swol_0904

706. RXN-18511, EC 2.7.7.2
   roseoflavin 5'-phosphate + ATP + H+ -> roseoflavin adenine dinucleotide + diphosphate  (CCO-CYTOSOL)
   Genes: Swol_0904

707. phytenoyl-CoA synthetase, EC 6.2.1.3
   phytenate + ATP + CoA -> phytenoyl-CoA + AMP + diphosphate  (CCO-CYTOSOL)
   Genes: Swol_1144

708. D-Glucose-ABC transport, EC 3.6.3.17
   D-glucopyranose [CCO-EXTRACELLULAR] + ATP [CCO-CYTOSOL] + H2O [CCO-CYTOSOL] -> D-glucopyranose [CCO-CYTOSOL] + ADP [CCO-CYTOSOL] + phosphate [CCO-CYTOSOL] + H+ [CCO-CYTOSOL]
   Genes: (Swol_0426) or (Swol_0414) or (Swol_0423 and Swol_0425)

709. TRANS-RXN-320-GLC/ATP/WATER//GLC/ADP/Pi/PROTON.33., EC 3.6.3.17
   beta-D-glucopyranose [CCO-EXTRACELLULAR] + ATP [CCO-CYTOSOL] + H2O [CCO-CYTOSOL] -> beta-D-glucopyranose [CCO-CYTOSOL] + ADP [CCO-CYTOSOL] + phosphate [CCO-CYTOSOL] + H+ [CCO-CYTOSOL]
   Genes: (Swol_0426) or (Swol_0414) or (Swol_0423 and Swol_0425)

710. TRANS-RXN-320-GLC/ATP/WATER//ALPHA-GLUCOSE/ADP/Pi/PROTON.43., EC 3.6.3.17
   beta-D-glucopyranose [CCO-EXTRACELLULAR] + ATP [CCO-CYTOSOL] + H2O [CCO-CYTOSOL] -> alpha-D-glucopyranose [CCO-CYTOSOL] + ADP [CCO-CYTOSOL] + phosphate [CCO-CYTOSOL] + H+ [CCO-CYTOSOL]
   Genes: (Swol_0426) or (Swol_0414) or (Swol_0423 and Swol_0425)

711. TRANS-RXN-320-GLC/ATP/WATER//Glucopyranose/ADP/Pi/PROTON.43., EC 3.6.3.17
   beta-D-glucopyranose [CCO-EXTRACELLULAR] + ATP [CCO-CYTOSOL] + H2O [CCO-CYTOSOL] -> D-glucopyranose [CCO-CYTOSOL] + ADP [CCO-CYTOSOL] + phosphate [CCO-CYTOSOL] + H+ [CCO-CYTOSOL]
   Genes: (Swol_0426) or (Swol_0414) or (Swol_0423 and Swol_0425)

712. TRANS-RXN-320-ALPHA-GLUCOSE/ATP/WATER//GLC/ADP/Pi/PROTON.43., EC 3.6.3.17
   alpha-D-glucopyranose [CCO-EXTRACELLULAR] + ATP [CCO-CYTOSOL] + H2O [CCO-CYTOSOL] -> beta-D-glucopyranose [CCO-CYTOSOL] + ADP [CCO-CYTOSOL] + phosphate [CCO-CYTOSOL] + H+ [CCO-CYTOSOL]
   Genes: (Swol_0426) or (Swol_0414) or (Swol_0423 and Swol_0425)

713. TRANS-RXN-320-ALPHA-GLUCOSE/ATP/WATER//ALPHA-GLUCOSE/ADP/Pi/PROTON.53., EC 3.6.3.17
   alpha-D-glucopyranose [CCO-EXTRACELLULAR] + ATP [CCO-CYTOSOL] + H2O [CCO-CYTOSOL] -> alpha-D-glucopyranose [CCO-CYTOSOL] + ADP [CCO-CYTOSOL] + phosphate [CCO-CYTOSOL] + H+ [CCO-CYTOSOL]
   Genes: (Swol_0426) or (Swol_0414) or (Swol_0423 and Swol_0425)

714. TRANS-RXN-320-ALPHA-GLUCOSE/ATP/WATER//Glucopyranose/ADP/Pi/PROTON.53., EC 3.6.3.17
   alpha-D-glucopyranose [CCO-EXTRACELLULAR] + ATP [CCO-CYTOSOL] + H2O [CCO-CYTOSOL] -> D-glucopyranose [CCO-CYTOSOL] + ADP [CCO-CYTOSOL] + phosphate [CCO-CYTOSOL] + H+ [CCO-CYTOSOL]
   Genes: (Swol_0426) or (Swol_0414) or (Swol_0423 and Swol_0425)

715. TRANS-RXN-320-Glucopyranose/ATP/WATER//GLC/ADP/Pi/PROTON.43., EC 3.6.3.17
   D-glucopyranose [CCO-EXTRACELLULAR] + ATP [CCO-CYTOSOL] + H2O [CCO-CYTOSOL] -> beta-D-glucopyranose [CCO-CYTOSOL] + ADP [CCO-CYTOSOL] + phosphate [CCO-CYTOSOL] + H+ [CCO-CYTOSOL]
   Genes: (Swol_0426) or (Swol_0414) or (Swol_0423 and Swol_0425)

716. TRANS-RXN-320-Glucopyranose/ATP/WATER//ALPHA-GLUCOSE/ADP/Pi/PROTON.53., EC 3.6.3.17
   D-glucopyranose [CCO-EXTRACELLULAR] + ATP [CCO-CYTOSOL] + H2O [CCO-CYTOSOL] -> alpha-D-glucopyranose [CCO-CYTOSOL] + ADP [CCO-CYTOSOL] + phosphate [CCO-CYTOSOL] + H+ [CCO-CYTOSOL]
   Genes: (Swol_0426) or (Swol_0414) or (Swol_0423 and Swol_0425)

717. TRANS-RXN-320-Glucopyranose/ATP/WATER//Glucopyranose/ADP/Pi/PROTON.53., EC 3.6.3.17
   D-glucopyranose [CCO-EXTRACELLULAR] + ATP [CCO-CYTOSOL] + H2O [CCO-CYTOSOL] -> D-glucopyranose [CCO-CYTOSOL] + ADP [CCO-CYTOSOL] + phosphate [CCO-CYTOSOL] + H+ [CCO-CYTOSOL]
   Genes: (Swol_0426) or (Swol_0414) or (Swol_0423 and Swol_0425)

718. RXN-16637, EC 3.1.1.29
   an L-cysteinyl-[tRNACys] + H2O <-> L-cysteine + a tRNACys + H+  (CCO-CYTOSOL)
   Genes: Swol_0070

719. RXN-9787, EC 2.8.1.7
   L-cysteine + a [ThiI sulfur-carrier protein]-L-cysteine -> L-alanine + a [ThiI sulfur-carrier protein]-S-sulfanyl-L-cysteine  (CCO-CYTOSOL)
   Genes: Swol_2429

720. 3.4.17.8-RXN
   UDP-N-acetyl-alpha-D-muramoyl-L-alanyl-gamma-D-glutamyl-meso-2,6-diaminopimeloyl-D-alanyl-D-alanine + H2O -> UDP-N-acetylmuramoyl-L-alanyl-gamma-D-glutamyl-meso-2,6-diaminopimeloyl-D-alanine + D-alanine  (CCO-CYTOSOL)
   Genes: (Swol_0489) or (Swol_0612) or (Swol_0909) or (Swol_0921) or (Swol_1109) or (Swol_1638)

721. ATP:ATP adenylyltransferase (cyclizing), EC 2.7.7.85
   2 ATP <-> 2 diphosphate + cyclic di-3',5'-adenylate  (CCO-CYTOSOL)
   Genes: (Swol_2103) or (Swol_2365)

722. 3.4.11.4-RXN
   a tripeptide + H2O -> a dipeptide + a proteinogenic amino acid  (CCO-CYTOSOL)
   Genes: Swol_0595

723. IPP transferase, EC 2.5.1.75
   dimethylallyl diphosphate + an adenosine37 in tRNA -> N6-dimethylallyladenosine37 in tRNA + diphosphate  (CCO-CYTOSOL)
   Genes: Swol_0979

724. Pyridoxal:NAD+ 4-oxidoreductase, EC 1.1.1.107
   pyridoxal + NAD+ <-> 4-pyridoxolactone + NADH + H+  (CCO-CYTOSOL)
   Genes: (Swol_1850) or (Swol_1910)

725. 3-hydroxyacyl-CoA dehydrogenase, EC 1.1.1.35
   24-hydroxy-3-oxocholest-4-en-26-oyl-CoA + NAD+ <-> 3,24-dioxocholest-4-en-26-oyl-CoA + NADH + H+  (CCO-CYTOSOL)
   Genes: (Swol_0307) or (Swol_0435) or (Swol_0791) or (Swol_1171) or (Swol_1485) or (Swol_1935) or (Swol_2030)

726. acyl coa transferase (c18:1(c9)), EC 6.2.1.3
   oleate + CoA + ATP -> oleoyl-CoA + AMP + diphosphate  (CCO-CYTOSOL)
   Genes: Swol_1144

727. dTDPglucose 4,6-hydro-lyase, EC 4.2.1.46
   dTDP-alpha-D-glucose <-> H2O + dTDP-4-dehydro-6-deoxy-alpha-D-glucopyranose  (CCO-CYTOSOL)
   Genes: Swol_0634

728. Cytidine-5'-monophosphate phosphohydrolase, EC 3.1.3.91
   CMP + H2O -> cytidine + phosphate  (CCO-CYTOSOL)
   Genes: (Swol_1150) or (Swol_1594)

729. Guanosine 5'-monophosphate phosphohydrolase, EC 3.1.3.5
   GMP + H2O -> guanosine + phosphate  (CCO-CYTOSOL)
   Genes: (Swol_1150) or (Swol_1594)

730. RXN-17797, EC 4.2.1.17
   (2E,5Z)-dodecenoyl-CoA + H2O -> (S)-3-hydroxy-(5Z)-dodecenoyl-CoA  (CCO-CYTOSOL)
   Genes: (Swol_2129) or (Swol_2031) or (Swol_1936) or (Swol_1484) or (Swol_0790) or (Swol_2566) or (Swol_0650)

731. RXN-17798, EC 1.1.1.35
   (S)-3-hydroxy-(5Z)-dodecenoyl-CoA + NAD+ -> 3-oxo-(5Z)-dodecenoyl-CoA + NADH + H+  (CCO-CYTOSOL)
   Genes: (Swol_0307) or (Swol_0435) or (Swol_0791) or (Swol_1171) or (Swol_1485) or (Swol_1935) or (Swol_2030)

732. RXN-17799, EC 2.3.1.16
   3-oxo-(5Z)-dodecenoyl-CoA + CoA -> acetyl-CoA + (3Z)-dec-3-enoyl-CoA  (CCO-CYTOSOL)
   Genes: Swol_2051

733. fatty-acid--CoA ligase (decanoate), peroxisomal, EC 6.2.1.3
   decanoate + ATP + CoA -> decanoyl-CoA + AMP + diphosphate  (CCO-CYTOSOL)
   Genes: Swol_1144

734. 2-iminoacetate synthase, EC 4.1.99.19
   S-adenosyl-L-methionine + L-tyrosine + NADPH -> 2-iminoacetate + 4-methylphenol + 5'-deoxyadenosine + L-methionine + NADP+ + H+  (CCO-CYTOSOL)
   Genes: Swol_1022

735. RXN-13329
   H+ + 2-iminoacetate + H2O -> glyoxylate + ammonium  (CCO-CYTOSOL)

736. 2.5.1.39-RXN
   all-trans-nonaprenyl diphosphate + 4-hydroxybenzoate -> 3-nonaprenyl-4-hydroxybenzoate + diphosphate  (CCO-CYTOSOL)
   Genes: Swol_0678

737. Phenylacrylic acid decarboxylase, EC 4.1.1.98
   3-nonaprenyl-4-hydroxybenzoate + H+ <-> 2-nonaprenylphenol + CO2  (CCO-CYTOSOL)
   Genes: Swol_0677

738. RXN0-20, EC 2.5.1.-
   a [prolipoprotein]-L-cysteine + an L-1-phosphatidyl-sn-glycerol -> a [prolipoprotein]-S-diacylglyceryl-L-cysteine + sn-glycerol 1-phosphate + H+  (CCO-CYTOSOL)
   Genes: Swol_1865

739. S-Adenosyl-L-methionine:uroporphyrin-III C-methyltransferase, EC 2.1.1.107
   2 S-adenosyl-L-methionine + uroporphyrinogen-III -> 2 S-adenosyl-L-homocysteine + precorrin-2 + H+  (CCO-CYTOSOL)
   Genes: Swol_0687

740. MJ0883 (gene name), EC 2.1.1.228
   S-adenosyl-L-methionine + a guanine37 in tRNA -> an N1-methylguanine37 in tRNA + S-adenosyl-L-homocysteine + H+  (CCO-CYTOSOL)
   Genes: Swol_1493

741. 23S rRNA (pseudouridine1915-N3)-methyltransferase, EC 2.1.1.177
   S-adenosyl-L-methionine + a pseudouridine1915 in 23S rRNA -> S-adenosyl-L-homocysteine + an N3-methylpseudouridine1915 in 23S rRNA + H+  (CCO-CYTOSOL)
   Genes: Swol_2467

742. TRANS-RXN0-623-DODECANOATE/ATP/CO-A/PROTON//LAUROYLCOA-CPD/AMP/PPI/PROTON.59., EC 6.2.1.3
   laurate [CCO-EXTRACELLULAR] + ATP [CCO-CYTOSOL] + CoA [CCO-CYTOSOL] + H+ [CCO-EXTRACELLULAR] -> lauroyl-CoA [CCO-CYTOSOL] + AMP [CCO-CYTOSOL] + diphosphate [CCO-CYTOSOL] + H+ [CCO-CYTOSOL]
   Genes: Swol_1144